A KEGG organism pathway
Organism: Klebsiella pneumoniae Kp52.145 (Prokaryotes > Bacteria > Enterobacteria > Klebsiella)
The steps and any description are KEGG's general ones. This genome's genes are matched to them by orthology.

[Reactions]
  Propenoyl-CoA <=> 3-Hydroxypropionyl-CoA. 3-Hydroxypropionyl-CoA <=> Propenoyl-CoA + H2O (R03045, EC 4.2.1.17). Catalysed by enoyl-CoA hydratase: paaF (BN49_2536); 3-hydroxyacyl-CoA dehydrogenase / enoyl-CoA hydratase / 3-hydroxybutyryl-CoA epimerase: fadJ (BN49_3940); 3-hydroxyacyl-CoA dehydrogenase / enoyl-CoA hydratase / 3-hydroxybutyryl-CoA epimerase / enoyl-CoA isomerase: fadB (BN49_4499).
  3-Oxopropanoate => Acetyl-CoA. 3-Oxopropanoate + CoA + NAD+ <=> Acetyl-CoA + CO2 + NADH + H+ (R00705, EC 1.2.1.18, 1.2.1.27). Catalysed by malonate-semialdehyde dehydrogenase (acetylating) / methylmalonate-semialdehyde dehydrogenase: mmsA (BN49_4767).
  3-Oxopropanoate => Acetyl-CoA. 3-Oxopropanoate + CoA + NADP+ <=> Acetyl-CoA + CO2 + NADPH + H+ (R00706, EC 1.2.1.18). Catalysed by malonate-semialdehyde dehydrogenase (acetylating) / methylmalonate-semialdehyde dehydrogenase: mmsA.
  beta-Alanine <=> 3-Oxopropanoate. beta-Alanine + 2-Oxoglutarate <=> 3-Oxopropanoate + L-Glutamate (R00908, EC 2.6.1.19, 2.6.1.55). Catalysed by 4-aminobutyrate aminotransferase: unnamed protein product (BN49_0292); 4-aminobutyrate aminotransferase / (S)-3-amino-2-methylpropionate transaminase / 5-aminovalerate transaminase: gabT (BN49_1223); taurine---2-oxoglutarate transaminase: unnamed protein product (BN49_1631).
  beta-Alanine => Pantothenate. ATP + (R)-Pantoate + beta-Alanine <=> AMP + Diphosphate + Pantothenate (R02473, EC 6.3.2.1). Catalysed by pantoate--beta-alanine ligase: panC (BN49_4200).
  L-Aspartate => beta-Alanine. L-Aspartate <=> beta-Alanine + CO2 (R00489, EC 4.1.1.11). Catalysed by aspartate 1-decarboxylase: panD (BN49_4201).
  4-Aminobutyraldehyde => 4-Aminobutanoate. 4-Aminobutyraldehyde + NAD+ + H2O <=> 4-Aminobutanoate + NADH + H+ (R02549, EC 1.2.1.19). Catalysed by aminobutyraldehyde dehydrogenase: prr (BN49_3019).
  1,3-Diaminopropane => 3-Aminopropanal. 1,3-Diaminopropane + Oxygen + H2O <=> 3-Aminopropanal + Ammonia + Hydrogen peroxide (R03139, EC 1.4.3.21). Catalysed by primary-amine oxidase: maoA (BN49_2528).

Name of this pathway: beta-Alanine metabolism - Klebsiella pneumoniae Kp52.145
KEGG pathway kpnk00410
Class: Metabolism > Metabolism of other amino acids
